One subsystem of Path2Models BMID000000141007, a genome-scale metabolic model of Bradyrhizobium sp. (strain ORS278): 6 reactions and 10 genes.
The model assigns no subsystems; reactions are grouped by the KEGG pathway of their KEGG reaction, so a group may be only a fragment of its pathway. Arrows are two-way because the pipeline did not curate directions.

1. 2-Hydroxy-3-carboxy-6-oxo-7-methylocta-2,4-dienoate carboxy-lyase, EC 4.1.1.-
   H(+) + 2-Hydroxy-3-carboxy-6-oxo-7-methylocta-2,4-dienoate ⇌ CO(2) + 2-Hydroxy-6-oxo-7-methylocta-2,4-dienoate  (intracellular)
   Genes: BRADO1560
   KEGG R05377

2. 2-Oxo-5-methyl-cis-muconate carboxy-lyase, EC 4.1.1.77
   H(+) + 5-methyl-2-oxo-3-hexene-1,6-dioate ⇌ CO(2) + 2-Hydroxy-cis-hex-2,4-dienoate  (intracellular)
   Genes: BRADO5041
   KEGG R05374

3. 3-Methylcatechol:oxygen 2,3-oxidoreductase(decyclizing), EC 1.13.11.-, 1.13.11.2
   H(+) + 2-Hydroxy-6-keto-2,4-heptadienoate ⇌ 3-methylcatechol + dioxygen  (intracellular)
   Genes: BRADO5115
   KEGG R04089

4. R05247, EC 1.13.11.-, 1.14.12.-
   H(+) + NADH(2-) + dioxygen + p-cumate ⇌ cis-5,6-dihydroxy-4-isopropylcyclohexa-1,3-dienecarboxylate + NAD(+)  (intracellular)
   Genes: BRADO2481 or BRADO2491 or BRADO3963 or BRADO4349
   KEGG R05247

5. 4-Methylcatechol:oxygen 2,3-oxidoreductase(decyclizing), EC 1.13.11.2
   H(+) + 2-Hydroxy-5-methyl-cis,cis-muconic semialdehyde ⇌ dioxygen + 4-methylcatechol  (intracellular)
   Genes: BRADO5115
   KEGG R05295

6. 2-Hydroxy-5-methyl-cis,cis-muconate 2-Oxo-5-methyl-cis-muconate isomerase, EC 5.3.2.-
   2-Hydroxy-5-methyl-cis,cis-muconate ⇌ 5-methyl-2-oxo-3-hexene-1,6-dioate  (intracellular)
   Genes: BRADO1934 or BRADO3258 or BRADO6037
   KEGG R05389

Genes: BRADO2481, BRADO2491, BRADO3963, BRADO4349, BRADO1560, BRADO5115, BRADO1934, BRADO3258, BRADO6037, BRADO5041

Subsystem: Xylene degradation